# Metabolic pathways - Dasypus novemcinctus (nine-banded armadillo) (part 1 of 14)
KEGG pathway dnm01100
Organism: Dasypus novemcinctus (nine-banded armadillo) (Eukaryotes > Animals > Mammals > other Eutheria)
Projected from a reference pathway through KEGG orthologs, so not all of it need apply to this organism.
Class: Pathway map

[Bile acid biosynthesis, cholesterol => cholate/chenodeoxycholate (module M00104, complete in this genome)]
1) Cholesterol <=> 7alpha-Hydroxycholesterol. Cholesterol + Oxygen + [Reduced NADPH---hemoprotein reductase] <=> 7alpha-Hydroxycholesterol + [Oxidized NADPH---hemoprotein reductase] + H2O (R01463, EC 1.14.14.23). Catalysed by cholesterol 7alpha-monooxygenase: CYP7A1 (101438362).
2) 7alpha-Hydroxycholesterol <=> 7alpha-Hydroxycholest-4-en-3-one. 7alpha-Hydroxycholesterol + NAD+ <=> 7alpha-Hydroxycholest-4-en-3-one + NADH + H+ (R04263, EC 1.1.1.181). Catalysed by cholest-5-ene-3beta,7alpha-diol 3beta-dehydrogenase: HSD3B7 (111760808).
3) 7alpha-Hydroxycholest-4-en-3-one <=> 4-Cholesten-7alpha,12alpha-diol-3-one. 7alpha-Hydroxycholest-4-en-3-one + [Reduced NADPH---hemoprotein reductase] + Oxygen <=> 4-Cholesten-7alpha,12alpha-diol-3-one + [Oxidized NADPH---hemoprotein reductase] + H2O (R04826, EC 1.14.14.139). Catalysed by sterol 12-alpha-hydroxylase: CYP8B1 (101440886).
4) 4-Cholesten-7alpha,12alpha-diol-3-one <=> 7alpha,12alpha-Dihydroxy-5beta-cholestan-3-one. 7alpha,12alpha-Dihydroxy-5beta-cholestan-3-one + NADP+ <=> 4-Cholesten-7alpha,12alpha-diol-3-one + NADPH + H+ (R04823, EC 1.3.1.3). Catalysed by 3-oxo-5-beta-steroid 4-dehydrogenase: AKR1D1 (101441310).
5) 7alpha,12alpha-Dihydroxy-5beta-cholestan-3-one <=> 3alpha,7alpha,12alpha-Trihydroxy-5beta-cholestane. 3alpha,7alpha,12alpha-Trihydroxy-5beta-cholestane + NAD+ <=> 7alpha,12alpha-Dihydroxy-5beta-cholestan-3-one + NADH + H+ (R04824, EC 1.1.1.50). Catalysed by 3alpha-hydroxysteroid 3-dehydrogenase / chlordecone reductase: 101426998. Alternatively: 3alpha,7alpha,12alpha-Trihydroxy-5beta-cholestane + NADP+ <=> 7alpha,12alpha-Dihydroxy-5beta-cholestan-3-one + NADPH + H+ (R04825, EC 1.1.1.50). Catalysed by 3alpha-hydroxysteroid 3-dehydrogenase / chlordecone reductase: 101426998.
6) 3alpha,7alpha,12alpha-Trihydroxy-5beta-cholestane <=> 3alpha,7alpha,12alpha,26-Tetrahydroxy-5beta-cholestane. 3alpha,7alpha,12alpha-Trihydroxy-5beta-cholestane + Oxygen + 2 H+ + 2 Reduced adrenal ferredoxin <=> 3alpha,7alpha,12alpha,26-Tetrahydroxy-5beta-cholestane + H2O + 2 Oxidized adrenal ferredoxin (R04807, EC 1.14.15.15). Catalysed by cholestanetriol 26-monooxygenase: 101411078, 101411838, 101423385.
7) 3alpha,7alpha,12alpha,26-Tetrahydroxy-5beta-cholestane <=> 3alpha,7alpha,12alpha-Trihydroxy-5beta-cholestan-26-al (R08759, EC 1.14.15.15). Catalysed by cholestanetriol 26-monooxygenase: 101411078, 101411838, 101423385.
8) 3alpha,7alpha,12alpha-Trihydroxy-5beta-cholestan-26-al <=> 3alpha,7alpha,12alpha-Trihydroxy-5beta-cholestanoate. 3alpha,7alpha,12alpha-Trihydroxy-5beta-cholestan-26-al + Oxygen + 2 H+ + 2 Reduced adrenal ferredoxin <=> 3alpha,7alpha,12alpha-Trihydroxy-5beta-cholestanoate + H2O + 2 Oxidized adrenal ferredoxin (R08761, EC 1.14.15.15). Catalysed by cholestanetriol 26-monooxygenase: 101411078, 101411838, 101423385.
9) 3alpha,7alpha,12alpha-Trihydroxy-5beta-cholestanoate <=> (25R)-3alpha,7alpha,12alpha-Trihydroxy-5beta-cholestan-26-oyl-CoA. 3alpha,7alpha,12alpha-Trihydroxy-5beta-cholestanoate + ATP + CoA <=> (25R)-3alpha,7alpha,12alpha-Trihydroxy-5beta-cholestan-26-oyl-CoA + AMP + Diphosphate (R08733, EC 6.2.1.7). Catalysed by solute carrier family 27 (fatty acid transporter), member 5: SLC27A5 (101438816).
10) (25R)-3alpha,7alpha,12alpha-Trihydroxy-5beta-cholestan-26-oyl-CoA <=> (25S)-3alpha,7alpha,12alpha-Trihydroxy-5beta-cholestan-26-oyl-CoA (R08734, EC 5.1.99.4). Catalysed by alpha-methylacyl-CoA racemase: AMACR (101437600).
11) (25S)-3alpha,7alpha,12alpha-Trihydroxy-5beta-cholestan-26-oyl-CoA <=> (24E)-3alpha,7alpha,12alpha-Trihydroxy-5beta-cholest-24-enoyl-CoA. (25S)-3alpha,7alpha,12alpha-Trihydroxy-5beta-cholestan-26-oyl-CoA + Acceptor <=> (24E)-3alpha,7alpha,12alpha-Trihydroxy-5beta-cholest-24-enoyl-CoA + Reduced acceptor (R08735, EC 1.17.99.3). Catalysed by 3alpha,7alpha,12alpha-trihydroxy-5beta-cholestanoyl-CoA 24-hydroxylase: ACOX2 (101442926).
12) (24E)-3alpha,7alpha,12alpha-Trihydroxy-5beta-cholest-24-enoyl-CoA <=> (24R,25R)-3alpha,7alpha,12alpha,24-Tetrahydroxy-5beta-cholestanoyl-CoA. (24R,25R)-3alpha,7alpha,12alpha,24-Tetrahydroxy-5beta-cholestanoyl-CoA <=> (24E)-3alpha,7alpha,12alpha-Trihydroxy-5beta-cholest-24-enoyl-CoA + H2O (R04813, EC 4.2.1.107). Catalysed by (3R)-3-hydroxyacyl-CoA dehydrogenase / 3a,7a,12a-trihydroxy-5b-cholest-24-enoyl-CoA hydratase / enoyl-CoA hydratase 2: HSD17B4 (101423884).
13) (24R,25R)-3alpha,7alpha,12alpha,24-Tetrahydroxy-5beta-cholestanoyl-CoA <=> 3alpha,7alpha,12alpha-Trihydroxy-5beta-24-oxocholestanoyl-CoA. (24R,25R)-3alpha,7alpha,12alpha,24-Tetrahydroxy-5beta-cholestanoyl-CoA + NAD+ <=> 3alpha,7alpha,12alpha-Trihydroxy-5beta-24-oxocholestanoyl-CoA + NADH + H+ (R04812, EC 1.1.1.-). Catalysed by (3R)-3-hydroxyacyl-CoA dehydrogenase / 3a,7a,12a-trihydroxy-5b-cholest-24-enoyl-CoA hydratase / enoyl-CoA hydratase 2: HSD17B4.
14) 3alpha,7alpha,12alpha-Trihydroxy-5beta-24-oxocholestanoyl-CoA <=> Choloyl-CoA. Propanoyl-CoA + Choloyl-CoA <=> CoA + 3alpha,7alpha,12alpha-Trihydroxy-5beta-24-oxocholestanoyl-CoA (R03719, EC 2.3.1.176). Catalysed by sterol carrier protein 2: SCP2 (101431612).
15) Choloyl-CoA <=> Cholic acid. Choloyl-CoA + H2O <=> Cholic acid + CoA (R07296, EC 3.1.2.27). Catalysed by bile acid-CoA:amino acid N-acyltransferase: 101418518, 101419268, 101447075; acyl-CoA thioesterase 8: ACOT8 (101430308).
16) From the product of step 2: 7alpha-Hydroxycholest-4-en-3-one <=> 7alpha-Hydroxy-5beta-cholestan-3-one. 7alpha-Hydroxy-5beta-cholestan-3-one + NADP+ <=> 7alpha-Hydroxycholest-4-en-3-one + NADPH + H+ (R04817, EC 1.3.1.3). Catalysed by 3-oxo-5-beta-steroid 4-dehydrogenase: AKR1D1.
17) 7alpha-Hydroxy-5beta-cholestan-3-one <=> 3alpha,7alpha-Dihydroxy-5beta-cholestane. 3alpha,7alpha-Dihydroxy-5beta-cholestane + NAD+ <=> 7alpha-Hydroxy-5beta-cholestan-3-one + NADH + H+ (R04818, EC 1.1.1.50). Catalysed by 3alpha-hydroxysteroid 3-dehydrogenase / chlordecone reductase: 101426998. Alternatively: 3alpha,7alpha-Dihydroxy-5beta-cholestane + NADP+ <=> 7alpha-Hydroxy-5beta-cholestan-3-one + NADPH + H+ (R04819, EC 1.1.1.50). Catalysed by 3alpha-hydroxysteroid 3-dehydrogenase / chlordecone reductase: 101426998.
18) 3alpha,7alpha-Dihydroxy-5beta-cholestane <=> 3alpha,7alpha,26-Trihydroxy-5beta-cholestane. 3alpha,7alpha-Dihydroxy-5beta-cholestane + Oxygen + 2 H+ + 2 Reduced adrenal ferredoxin <=> 3alpha,7alpha,26-Trihydroxy-5beta-cholestane + H2O + 2 Oxidized adrenal ferredoxin (R04806, EC 1.14.15.15). Catalysed by cholestanetriol 26-monooxygenase: 101411078, 101411838, 101423385.
19) 3alpha,7alpha,26-Trihydroxy-5beta-cholestane <=> 3alpha,7alpha-Dihydroxy-5beta-cholestan-26-al (R08758, EC 1.14.15.15). Catalysed by cholestanetriol 26-monooxygenase: 101411078, 101411838, 101423385.
20) 3alpha,7alpha-Dihydroxy-5beta-cholestan-26-al <=> 3alpha,7alpha-Dihydroxy-5beta-cholestanate. 3alpha,7alpha-Dihydroxy-5beta-cholestan-26-al + Oxygen + 2 H+ + 2 Reduced adrenal ferredoxin <=> 3alpha,7alpha-Dihydroxy-5beta-cholestanate + H2O + 2 Oxidized adrenal ferredoxin (R08760, EC 1.14.15.15). Catalysed by cholestanetriol 26-monooxygenase: 101411078, 101411838, 101423385.
21) 3alpha,7alpha-Dihydroxy-5beta-cholestanate <=> (25R)-3alpha,7alpha-Dihydroxy-5beta-cholestanoyl-CoA. 3alpha,7alpha-Dihydroxy-5beta-cholestanate + ATP + CoA <=> (25R)-3alpha,7alpha-Dihydroxy-5beta-cholestanoyl-CoA + AMP + Diphosphate (R08738, EC 6.2.1.7). Catalysed by solute carrier family 27 (fatty acid transporter), member 5: SLC27A5.
22) (25R)-3alpha,7alpha-Dihydroxy-5beta-cholestanoyl-CoA <=> (25S)-3alpha,7alpha-Dihydroxy-5beta-cholestanoyl-CoA (R08739, EC 5.1.99.4). Catalysed by alpha-methylacyl-CoA racemase: AMACR.
23) (25S)-3alpha,7alpha-Dihydroxy-5beta-cholestanoyl-CoA <=> (24E)-3alpha,7alpha-Dihydroxy-5beta-cholest-24-enoyl-CoA. (25S)-3alpha,7alpha-Dihydroxy-5beta-cholestanoyl-CoA + Acceptor <=> (24E)-3alpha,7alpha-Dihydroxy-5beta-cholest-24-enoyl-CoA + Reduced acceptor (R08740, EC 1.17.99.3). Catalysed by 3alpha,7alpha,12alpha-trihydroxy-5beta-cholestanoyl-CoA 24-hydroxylase: ACOX2.
24) (24E)-3alpha,7alpha-Dihydroxy-5beta-cholest-24-enoyl-CoA <=> (24R,25R)-3alpha,7alpha,24-Trihydroxy-5beta-cholestanoyl-CoA. (24E)-3alpha,7alpha-Dihydroxy-5beta-cholest-24-enoyl-CoA + H2O <=> (24R,25R)-3alpha,7alpha,24-Trihydroxy-5beta-cholestanoyl-CoA (R04809, EC 4.2.1.107). Catalysed by (3R)-3-hydroxyacyl-CoA dehydrogenase / 3a,7a,12a-trihydroxy-5b-cholest-24-enoyl-CoA hydratase / enoyl-CoA hydratase 2: HSD17B4.
25) (24R,25R)-3alpha,7alpha,24-Trihydroxy-5beta-cholestanoyl-CoA <=> 3alpha,7alpha-Dihydroxy-5beta-24-oxocholestanoyl-CoA. (24R,25R)-3alpha,7alpha,24-Trihydroxy-5beta-cholestanoyl-CoA + NAD+ <=> 3alpha,7alpha-Dihydroxy-5beta-24-oxocholestanoyl-CoA + NADH + H+ (R04810, EC 1.1.1.-). Catalysed by (3R)-3-hydroxyacyl-CoA dehydrogenase / 3a,7a,12a-trihydroxy-5b-cholest-24-enoyl-CoA hydratase / enoyl-CoA hydratase 2: HSD17B4.
26) 3alpha,7alpha-Dihydroxy-5beta-24-oxocholestanoyl-CoA <=> Chenodeoxycholoyl-CoA. Propanoyl-CoA + Chenodeoxycholoyl-CoA <=> CoA + 3alpha,7alpha-Dihydroxy-5beta-24-oxocholestanoyl-CoA (R04811, EC 2.3.1.176). Catalysed by sterol carrier protein 2: SCP2.
27) Chenodeoxycholoyl-CoA <=> Chenodeoxycholate. Chenodeoxycholate + CoA <=> Chenodeoxycholoyl-CoA + H2O (R03974, EC 3.1.2.27). Catalysed by bile acid-CoA:amino acid N-acyltransferase: 101418518, 101419268, 101447075; acyl-CoA thioesterase 8: ACOT8.

[Fatty acid biosynthesis, elongation (module M00083, complete in this genome)]
1) Acetyl-[acyl-carrier protein] + Malonyl-[acyl-carrier protein] <=> Acetoacetyl-[acp]. Acetyl-[acyl-carrier protein] + Malonyl-[acyl-carrier protein] <=> Acetoacetyl-[acp] + CO2 + Acyl-carrier protein (R04355, EC 2.3.1.179, 2.3.1.85). Catalysed by fatty acid synthase, animal type: FASN (101426754); 3-oxoacyl-[acyl-carrier-protein] synthase II: OXSM (101436143).
2) Acetoacetyl-[acp] <=> (3R)-3-Hydroxybutanoyl-[acyl-carrier protein]. (3R)-3-Hydroxybutanoyl-[acyl-carrier protein] + NADP+ <=> Acetoacetyl-[acp] + NADPH + H+ (R04533, EC 2.3.1.85, 1.1.1.-). Catalysed by fatty acid synthase, animal type: FASN; carbonyl reductase 4 / 3-oxoacyl-[acyl-carrier protein] reductase beta subunit: 101428805.
3) (3R)-3-Hydroxybutanoyl-[acyl-carrier protein] <=> But-2-enoyl-[acyl-carrier protein]. (3R)-3-Hydroxybutanoyl-[acyl-carrier protein] <=> But-2-enoyl-[acyl-carrier protein] + H2O (R04428, EC 2.3.1.85, 4.2.1.-). Catalysed by fatty acid synthase, animal type: FASN; 3-hydroxyacyl-thioester dehydratase, animal type: HTD2 (105745412), 111761366.
4) But-2-enoyl-[acyl-carrier protein] <=> Butyryl-[acp]. Butyryl-[acp] + NADP+ <=> But-2-enoyl-[acyl-carrier protein] + NADPH + H+ (R04430, EC 2.3.1.85, 1.3.1.-). Catalysed by fatty acid synthase, animal type: FASN; mitochondrial enoyl-[acyl-carrier protein] reductase / trans-2-enoyl-CoA reductase: MECR (101442435).
5) Butyryl-[acp] + Malonyl-[acyl-carrier protein] <=> 3-Oxohexanoyl-[acp]. Butyryl-[acp] + Malonyl-[acyl-carrier protein] <=> 3-Oxohexanoyl-[acp] + CO2 + Acyl-carrier protein (R04952, EC 2.3.1.179, 2.3.1.85). Catalysed by fatty acid synthase, animal type: FASN; 3-oxoacyl-[acyl-carrier-protein] synthase II: OXSM.
6) 3-Oxohexanoyl-[acp] <=> (3R)-3-Hydroxyhexanoyl-[acyl-carrier protein]. (3R)-3-Hydroxyhexanoyl-[acyl-carrier protein] + NADP+ <=> 3-Oxohexanoyl-[acp] + NADPH + H+ (R04953, EC 2.3.1.85, 1.1.1.-). Catalysed by fatty acid synthase, animal type: FASN; carbonyl reductase 4 / 3-oxoacyl-[acyl-carrier protein] reductase beta subunit: 101428805.
7) (3R)-3-Hydroxyhexanoyl-[acyl-carrier protein] <=> trans-Hex-2-enoyl-[acp]. (3R)-3-Hydroxyhexanoyl-[acyl-carrier protein] <=> trans-Hex-2-enoyl-[acp] + H2O (R04954, EC 2.3.1.85, 4.2.1.-). Catalysed by fatty acid synthase, animal type: FASN; 3-hydroxyacyl-thioester dehydratase, animal type: HTD2, 111761366.
8) trans-Hex-2-enoyl-[acp] <=> Hexanoyl-[acp]. Hexanoyl-[acp] + NADP+ <=> trans-Hex-2-enoyl-[acp] + NADPH + H+ (R04956, EC 2.3.1.85, 1.3.1.-). Catalysed by fatty acid synthase, animal type: FASN; mitochondrial enoyl-[acyl-carrier protein] reductase / trans-2-enoyl-CoA reductase: MECR.
9) Hexanoyl-[acp] + Malonyl-[acyl-carrier protein] <=> 3-Oxooctanoyl-[acp]. Hexanoyl-[acp] + Malonyl-[acyl-carrier protein] <=> 3-Oxooctanoyl-[acp] + CO2 + Acyl-carrier protein (R04957, EC 2.3.1.179, 2.3.1.85). Catalysed by fatty acid synthase, animal type: FASN; 3-oxoacyl-[acyl-carrier-protein] synthase II: OXSM.
10) 3-Oxooctanoyl-[acp] <=> (3R)-3-Hydroxyoctanoyl-[acyl-carrier protein]. (3R)-3-Hydroxyoctanoyl-[acyl-carrier protein] + NADP+ <=> 3-Oxooctanoyl-[acp] + NADPH + H+ (R04536, EC 2.3.1.85, 1.1.1.-). Catalysed by fatty acid synthase, animal type: FASN; carbonyl reductase 4 / 3-oxoacyl-[acyl-carrier protein] reductase beta subunit: 101428805.
11) (3R)-3-Hydroxyoctanoyl-[acyl-carrier protein] <=> trans-Oct-2-enoyl-[acp]. (3R)-3-Hydroxyoctanoyl-[acyl-carrier protein] <=> trans-Oct-2-enoyl-[acp] + H2O (R04537, EC 2.3.1.85, 4.2.1.-). Catalysed by fatty acid synthase, animal type: FASN; 3-hydroxyacyl-thioester dehydratase, animal type: HTD2, 111761366.
12) trans-Oct-2-enoyl-[acp] <=> Octanoyl-[acp]. Octanoyl-[acp] + NADP+ <=> trans-Oct-2-enoyl-[acp] + NADPH + H+ (R04959, EC 2.3.1.85, 1.3.1.-). Catalysed by fatty acid synthase, animal type: FASN; mitochondrial enoyl-[acyl-carrier protein] reductase / trans-2-enoyl-CoA reductase: MECR.
13) Octanoyl-[acp] + Malonyl-[acyl-carrier protein] <=> 3-Oxodecanoyl-[acp]. Octanoyl-[acp] + Malonyl-[acyl-carrier protein] <=> 3-Oxodecanoyl-[acp] + CO2 + Acyl-carrier protein (R04960, EC 2.3.1.179, 2.3.1.85). Catalysed by fatty acid synthase, animal type: FASN; 3-oxoacyl-[acyl-carrier-protein] synthase II: OXSM.
14) 3-Oxodecanoyl-[acp] <=> (3R)-3-Hydroxydecanoyl-[acyl-carrier protein]. (3R)-3-Hydroxydecanoyl-[acyl-carrier protein] + NADP+ <=> 3-Oxodecanoyl-[acp] + NADPH (R04534, EC 2.3.1.85, 1.1.1.-). Catalysed by fatty acid synthase, animal type: FASN; carbonyl reductase 4 / 3-oxoacyl-[acyl-carrier protein] reductase beta subunit: 101428805.
15) (3R)-3-Hydroxydecanoyl-[acyl-carrier protein] <=> trans-Dec-2-enoyl-[acp]. (3R)-3-Hydroxydecanoyl-[acyl-carrier protein] <=> trans-Dec-2-enoyl-[acp] + H2O (R04535, EC 2.3.1.85, 4.2.1.-). Catalysed by fatty acid synthase, animal type: FASN; 3-hydroxyacyl-thioester dehydratase, animal type: HTD2, 111761366.
16) trans-Dec-2-enoyl-[acp] <=> Decanoyl-[acp]. Decanoyl-[acp] + NADP+ <=> trans-Dec-2-enoyl-[acp] + NADPH + H+ (R04962, EC 2.3.1.85, 1.3.1.-). Catalysed by fatty acid synthase, animal type: FASN; mitochondrial enoyl-[acyl-carrier protein] reductase / trans-2-enoyl-CoA reductase: MECR.
17) Decanoyl-[acp] + Malonyl-[acyl-carrier protein] <=> 3-Oxododecanoyl-[acp]. Decanoyl-[acp] + Malonyl-[acyl-carrier protein] <=> 3-Oxododecanoyl-[acp] + CO2 + Acyl-carrier protein (R04963, EC 2.3.1.179, 2.3.1.85). Catalysed by fatty acid synthase, animal type: FASN; 3-oxoacyl-[acyl-carrier-protein] synthase II: OXSM.
18) 3-Oxododecanoyl-[acp] <=> (3R)-3-Hydroxydodecanoyl-[acyl-carrier protein]. (3R)-3-Hydroxydodecanoyl-[acyl-carrier protein] + NADP+ <=> 3-Oxododecanoyl-[acp] + NADPH + H+ (R04964, EC 2.3.1.85, 1.1.1.-). Catalysed by fatty acid synthase, animal type: FASN; carbonyl reductase 4 / 3-oxoacyl-[acyl-carrier protein] reductase beta subunit: 101428805.
19) (3R)-3-Hydroxydodecanoyl-[acyl-carrier protein] <=> trans-Dodec-2-enoyl-[acp]. (3R)-3-Hydroxydodecanoyl-[acyl-carrier protein] <=> trans-Dodec-2-enoyl-[acp] + H2O (R04965, EC 2.3.1.85, 4.2.1.-). Catalysed by fatty acid synthase, animal type: FASN; 3-hydroxyacyl-thioester dehydratase, animal type: HTD2, 111761366.
20) trans-Dodec-2-enoyl-[acp] <=> Dodecanoyl-[acyl-carrier protein]. Dodecanoyl-[acyl-carrier protein] + NADP+ <=> trans-Dodec-2-enoyl-[acp] + NADPH + H+ (R04725, EC 2.3.1.85, 1.3.1.-). Catalysed by fatty acid synthase, animal type: FASN; mitochondrial enoyl-[acyl-carrier protein] reductase / trans-2-enoyl-CoA reductase: MECR.
21) Dodecanoyl-[acyl-carrier protein] + Malonyl-[acyl-carrier protein] <=> 3-Oxotetradecanoyl-[acp]. Dodecanoyl-[acyl-carrier protein] + Malonyl-[acyl-carrier protein] <=> 3-Oxotetradecanoyl-[acp] + CO2 + Acyl-carrier protein (R04726, EC 2.3.1.179, 2.3.1.85). Catalysed by fatty acid synthase, animal type: FASN; 3-oxoacyl-[acyl-carrier-protein] synthase II: OXSM.
22) 3-Oxotetradecanoyl-[acp] <=> (3R)-3-Hydroxytetradecanoyl-[acyl-carrier protein]. (3R)-3-Hydroxytetradecanoyl-[acyl-carrier protein] + NADP+ <=> 3-Oxotetradecanoyl-[acp] + NADPH + H+ (R04566, EC 2.3.1.85, 1.1.1.-). Catalysed by fatty acid synthase, animal type: FASN; carbonyl reductase 4 / 3-oxoacyl-[acyl-carrier protein] reductase beta subunit: 101428805.
23) (3R)-3-Hydroxytetradecanoyl-[acyl-carrier protein] <=> trans-Tetradec-2-enoyl-[acp]. (3R)-3-Hydroxytetradecanoyl-[acyl-carrier protein] <=> trans-Tetradec-2-enoyl-[acp] + H2O (R04568, EC 2.3.1.85, 4.2.1.-). Catalysed by fatty acid synthase, animal type: FASN; 3-hydroxyacyl-thioester dehydratase, animal type: HTD2, 111761366.
24) trans-Tetradec-2-enoyl-[acp] <=> Tetradecanoyl-[acp]. Tetradecanoyl-[acp] + NADP+ <=> trans-Tetradec-2-enoyl-[acp] + NADPH + H+ (R04967, EC 2.3.1.85, 1.3.1.-). Catalysed by fatty acid synthase, animal type: FASN; mitochondrial enoyl-[acyl-carrier protein] reductase / trans-2-enoyl-CoA reductase: MECR.
25) Tetradecanoyl-[acp] + Malonyl-[acyl-carrier protein] <=> 3-Oxohexadecanoyl-[acp]. Tetradecanoyl-[acp] + Malonyl-[acyl-carrier protein] <=> 3-Oxohexadecanoyl-[acp] + CO2 + Acyl-carrier protein (R04968, EC 2.3.1.179, 2.3.1.85). Catalysed by fatty acid synthase, animal type: FASN; 3-oxoacyl-[acyl-carrier-protein] synthase II: OXSM.
26) 3-Oxohexadecanoyl-[acp] <=> (3R)-3-Hydroxypalmitoyl-[acyl-carrier protein]. (3R)-3-Hydroxypalmitoyl-[acyl-carrier protein] + NADP+ <=> 3-Oxohexadecanoyl-[acp] + NADPH + H+ (R04543, EC 2.3.1.85, 1.1.1.-). Catalysed by fatty acid synthase, animal type: FASN; carbonyl reductase 4 / 3-oxoacyl-[acyl-carrier protein] reductase beta subunit: 101428805.
27) (3R)-3-Hydroxypalmitoyl-[acyl-carrier protein] <=> trans-Hexadec-2-enoyl-[acp]. (3R)-3-Hydroxypalmitoyl-[acyl-carrier protein] <=> trans-Hexadec-2-enoyl-[acp] + H2O (R04544, EC 2.3.1.85, 4.2.1.-). Catalysed by fatty acid synthase, animal type: FASN; 3-hydroxyacyl-thioester dehydratase, animal type: HTD2, 111761366.
28) trans-Hexadec-2-enoyl-[acp] <=> Hexadecanoyl-[acp]. Hexadecanoyl-[acp] + NADP+ <=> trans-Hexadec-2-enoyl-[acp] + NADPH + H+ (R04970, EC 2.3.1.85, 1.3.1.-). Catalysed by fatty acid synthase, animal type: FASN; mitochondrial enoyl-[acyl-carrier protein] reductase / trans-2-enoyl-CoA reductase: MECR.

[beta-Oxidation (module M00087, complete in this genome)]
1) Palmitoyl-CoA <=> trans-Hexadec-2-enoyl-CoA. Palmitoyl-CoA + FAD <=> trans-Hexadec-2-enoyl-CoA + FADH2 (R01279, EC 1.3.3.6, 1.3.8.7, 1.3.8.8, 1.3.8.9). Catalysed by acyl-CoA oxidase: ACOX1 (101419564), 101427247, ACOX3 (101434003); acyl-CoA dehydrogenase: ACADM (101427342); long-chain-acyl-CoA dehydrogenase: ACADL (101437224); very long chain acyl-CoA dehydrogenase: ACADVL (101438130).
2) trans-Hexadec-2-enoyl-CoA <=> (S)-3-Hydroxyhexadecanoyl-CoA. (S)-3-Hydroxyhexadecanoyl-CoA <=> trans-Hexadec-2-enoyl-CoA + H2O (R04738, EC 4.2.1.17). Catalysed by enoyl-CoA hydratase: ECHS1 (101446602); enoyl-CoA hydratase / 3-hydroxyacyl-CoA dehydrogenase / 3,2-trans-enoyl-CoA isomerase: EHHADH (101423565); enoyl-CoA hydratase / long-chain 3-hydroxyacyl-CoA dehydrogenase: HADHA (101445364).
3) (S)-3-Hydroxyhexadecanoyl-CoA <=> 3-Oxopalmitoyl-CoA. (S)-3-Hydroxyhexadecanoyl-CoA + NAD+ <=> 3-Oxopalmitoyl-CoA + NADH + H+ (R04737, EC 1.1.1.211, 1.1.1.35). Catalysed by 3-hydroxyacyl-CoA dehydrogenase: HADH (101429605); enoyl-CoA hydratase / 3-hydroxyacyl-CoA dehydrogenase / 3,2-trans-enoyl-CoA isomerase: EHHADH; enoyl-CoA hydratase / long-chain 3-hydroxyacyl-CoA dehydrogenase: HADHA.
4) 3-Oxopalmitoyl-CoA <=> Tetradecanoyl-CoA + Acetyl-CoA. Tetradecanoyl-CoA + Acetyl-CoA <=> CoA + 3-Oxopalmitoyl-CoA (R03991, EC 2.3.1.16). Catalysed by acetyl-CoA acyltransferase 2: ACAA2 (101414975); acetyl-CoA acyltransferase: HADHB (101445811); acetyl-CoA acyltransferase 1: ACAA1 (101430748).
5) Tetradecanoyl-CoA <=> trans-Tetradec-2-enoyl-CoA. Tetradecanoyl-CoA + FAD <=> trans-Tetradec-2-enoyl-CoA + FADH2 (R03990, EC 1.3.3.6, 1.3.8.7, 1.3.8.8, 1.3.8.9). Catalysed by acyl-CoA oxidase: ACOX1, 101427247, ACOX3; acyl-CoA dehydrogenase: ACADM; long-chain-acyl-CoA dehydrogenase: ACADL; very long chain acyl-CoA dehydrogenase: ACADVL.
6) trans-Tetradec-2-enoyl-CoA <=> (S)-3-Hydroxytetradecanoyl-CoA. (S)-3-Hydroxytetradecanoyl-CoA <=> trans-Tetradec-2-enoyl-CoA + H2O (R04740, EC 4.2.1.17). Catalysed by enoyl-CoA hydratase: ECHS1; enoyl-CoA hydratase / 3-hydroxyacyl-CoA dehydrogenase / 3,2-trans-enoyl-CoA isomerase: EHHADH; enoyl-CoA hydratase / long-chain 3-hydroxyacyl-CoA dehydrogenase: HADHA.
7) (S)-3-Hydroxytetradecanoyl-CoA <=> 3-Oxotetradecanoyl-CoA. (S)-3-Hydroxytetradecanoyl-CoA + NAD+ <=> 3-Oxotetradecanoyl-CoA + NADH (R04739, EC 1.1.1.211, 1.1.1.35). Catalysed by 3-hydroxyacyl-CoA dehydrogenase: HADH; enoyl-CoA hydratase / 3-hydroxyacyl-CoA dehydrogenase / 3,2-trans-enoyl-CoA isomerase: EHHADH; enoyl-CoA hydratase / long-chain 3-hydroxyacyl-CoA dehydrogenase: HADHA.
8) 3-Oxotetradecanoyl-CoA <=> Lauroyl-CoA + Acetyl-CoA. Lauroyl-CoA + Acetyl-CoA <=> CoA + 3-Oxotetradecanoyl-CoA (R03858, EC 2.3.1.16). Catalysed by acetyl-CoA acyltransferase 2: ACAA2; acetyl-CoA acyltransferase: HADHB; acetyl-CoA acyltransferase 1: ACAA1.
9) Lauroyl-CoA <=> 2-trans-Dodecenoyl-CoA. Lauroyl-CoA + FAD <=> 2-trans-Dodecenoyl-CoA + FADH2 (R03857, EC 1.3.3.6, 1.3.8.7, 1.3.8.8). Catalysed by acyl-CoA oxidase: ACOX1, 101427247, ACOX3; acyl-CoA dehydrogenase: ACADM; long-chain-acyl-CoA dehydrogenase: ACADL.
10) 2-trans-Dodecenoyl-CoA <=> (S)-3-Hydroxydodecanoyl-CoA. (S)-3-Hydroxydodecanoyl-CoA <=> 2-trans-Dodecenoyl-CoA + H2O (R04170, EC 4.2.1.17). Catalysed by enoyl-CoA hydratase: ECHS1; enoyl-CoA hydratase / 3-hydroxyacyl-CoA dehydrogenase / 3,2-trans-enoyl-CoA isomerase: EHHADH; enoyl-CoA hydratase / long-chain 3-hydroxyacyl-CoA dehydrogenase: HADHA.
11) (S)-3-Hydroxydodecanoyl-CoA <=> 3-Oxododecanoyl-CoA. (S)-3-Hydroxydodecanoyl-CoA + NAD+ <=> 3-Oxododecanoyl-CoA + NADH + H+ (R04741, EC 1.1.1.211, 1.1.1.35). Catalysed by 3-hydroxyacyl-CoA dehydrogenase: HADH; enoyl-CoA hydratase / 3-hydroxyacyl-CoA dehydrogenase / 3,2-trans-enoyl-CoA isomerase: EHHADH; enoyl-CoA hydratase / long-chain 3-hydroxyacyl-CoA dehydrogenase: HADHA.
12) 3-Oxododecanoyl-CoA <=> Decanoyl-CoA + Acetyl-CoA. Decanoyl-CoA + Acetyl-CoA <=> CoA + 3-Oxododecanoyl-CoA (R04742, EC 2.3.1.16). Catalysed by acetyl-CoA acyltransferase 2: ACAA2; acetyl-CoA acyltransferase: HADHB; acetyl-CoA acyltransferase 1: ACAA1.
13) Decanoyl-CoA <=> trans-Dec-2-enoyl-CoA. Decanoyl-CoA + FAD <=> trans-Dec-2-enoyl-CoA + FADH2 (R04754, EC 1.3.3.6, 1.3.8.7, 1.3.8.8). Catalysed by acyl-CoA oxidase: ACOX1, 101427247, ACOX3; acyl-CoA dehydrogenase: ACADM; long-chain-acyl-CoA dehydrogenase: ACADL.
14) trans-Dec-2-enoyl-CoA <=> (S)-Hydroxydecanoyl-CoA. (S)-Hydroxydecanoyl-CoA <=> trans-Dec-2-enoyl-CoA + H2O (R04744, EC 4.2.1.17). Catalysed by enoyl-CoA hydratase: ECHS1; enoyl-CoA hydratase / 3-hydroxyacyl-CoA dehydrogenase / 3,2-trans-enoyl-CoA isomerase: EHHADH; enoyl-CoA hydratase / long-chain 3-hydroxyacyl-CoA dehydrogenase: HADHA.
15) (S)-Hydroxydecanoyl-CoA <=> 3-Oxodecanoyl-CoA. (S)-Hydroxydecanoyl-CoA + NAD+ <=> 3-Oxodecanoyl-CoA + NADH + H+ (R04743, EC 1.1.1.211, 1.1.1.35). Catalysed by 3-hydroxyacyl-CoA dehydrogenase: HADH; enoyl-CoA hydratase / 3-hydroxyacyl-CoA dehydrogenase / 3,2-trans-enoyl-CoA isomerase: EHHADH; enoyl-CoA hydratase / long-chain 3-hydroxyacyl-CoA dehydrogenase: HADHA.
16) 3-Oxodecanoyl-CoA <=> Octanoyl-CoA + Acetyl-CoA. Octanoyl-CoA + Acetyl-CoA <=> CoA + 3-Oxodecanoyl-CoA (R03778, EC 2.3.1.16). Catalysed by acetyl-CoA acyltransferase 2: ACAA2; acetyl-CoA acyltransferase: HADHB; acetyl-CoA acyltransferase 1: ACAA1.
17) Octanoyl-CoA <=> trans-Oct-2-enoyl-CoA. Octanoyl-CoA + FAD <=> trans-Oct-2-enoyl-CoA + FADH2 (R03777, EC 1.3.3.6, 1.3.8.7, 1.3.8.8). Catalysed by acyl-CoA oxidase: ACOX1, 101427247, ACOX3; acyl-CoA dehydrogenase: ACADM; long-chain-acyl-CoA dehydrogenase: ACADL.
18) trans-Oct-2-enoyl-CoA <=> (S)-3-Hydroxyoctanoyl-CoA. (S)-3-Hydroxyoctanoyl-CoA <=> trans-Oct-2-enoyl-CoA + H2O (R04746, EC 4.2.1.17). Catalysed by enoyl-CoA hydratase: ECHS1; enoyl-CoA hydratase / 3-hydroxyacyl-CoA dehydrogenase / 3,2-trans-enoyl-CoA isomerase: EHHADH; enoyl-CoA hydratase / long-chain 3-hydroxyacyl-CoA dehydrogenase: HADHA.
19) (S)-3-Hydroxyoctanoyl-CoA <=> 3-Oxooctanoyl-CoA. (S)-3-Hydroxyoctanoyl-CoA + NAD+ <=> 3-Oxooctanoyl-CoA + NADH + H+ (R04745, EC 1.1.1.211, 1.1.1.35). Catalysed by 3-hydroxyacyl-CoA dehydrogenase: HADH; enoyl-CoA hydratase / 3-hydroxyacyl-CoA dehydrogenase / 3,2-trans-enoyl-CoA isomerase: EHHADH; enoyl-CoA hydratase / long-chain 3-hydroxyacyl-CoA dehydrogenase: HADHA.
20) 3-Oxooctanoyl-CoA <=> Hexanoyl-CoA + Acetyl-CoA. Hexanoyl-CoA + Acetyl-CoA <=> CoA + 3-Oxooctanoyl-CoA (R04747, EC 2.3.1.16). Catalysed by acetyl-CoA acyltransferase 2: ACAA2; acetyl-CoA acyltransferase: HADHB; acetyl-CoA acyltransferase 1: ACAA1.
21) Hexanoyl-CoA <=> trans-Hex-2-enoyl-CoA. Hexanoyl-CoA + FAD <=> trans-Hex-2-enoyl-CoA + FADH2 (R04751, EC 1.3.3.6, 1.3.8.1, 1.3.8.5, 1.3.8.7, 1.3.8.8). Catalysed by acyl-CoA oxidase: ACOX1, 101427247, ACOX3; butyryl-CoA dehydrogenase: ACADS (101447142); acyl-CoA dehydrogenase: ACADM; long-chain-acyl-CoA dehydrogenase: ACADL; short-chain 2-methylacyl-CoA dehydrogenase: ACADSB (101442022).
22) trans-Hex-2-enoyl-CoA <=> (S)-Hydroxyhexanoyl-CoA. (S)-Hydroxyhexanoyl-CoA <=> trans-Hex-2-enoyl-CoA + H2O (R04749, EC 4.2.1.17). Catalysed by enoyl-CoA hydratase: ECHS1; enoyl-CoA hydratase / 3-hydroxyacyl-CoA dehydrogenase / 3,2-trans-enoyl-CoA isomerase: EHHADH; enoyl-CoA hydratase / long-chain 3-hydroxyacyl-CoA dehydrogenase: HADHA.
23) (S)-Hydroxyhexanoyl-CoA <=> 3-Oxohexanoyl-CoA. (S)-Hydroxyhexanoyl-CoA + NAD+ <=> 3-Oxohexanoyl-CoA + NADH + H+ (R04748, EC 1.1.1.211, 1.1.1.35). Catalysed by 3-hydroxyacyl-CoA dehydrogenase: HADH; enoyl-CoA hydratase / 3-hydroxyacyl-CoA dehydrogenase / 3,2-trans-enoyl-CoA isomerase: EHHADH; enoyl-CoA hydratase / long-chain 3-hydroxyacyl-CoA dehydrogenase: HADHA.
24) 3-Oxohexanoyl-CoA <=> Butanoyl-CoA + Acetyl-CoA. Acetyl-CoA + Butanoyl-CoA <=> CoA + 3-Oxohexanoyl-CoA (R01177, EC 2.3.1.16, 2.3.1.9). Catalysed by acetyl-CoA C-acetyltransferase: ACAT1 (101417664), ACAT2 (101423463); acetyl-CoA acyltransferase 2: ACAA2; acetyl-CoA acyltransferase: HADHB; acetyl-CoA acyltransferase 1: ACAA1.
25) Butanoyl-CoA <=> Crotonoyl-CoA. Butanoyl-CoA + FAD <=> FADH2 + Crotonoyl-CoA (R01175, EC 1.3.3.6, 1.3.8.1, 1.3.8.7). Catalysed by acyl-CoA oxidase: ACOX1, 101427247, ACOX3; butyryl-CoA dehydrogenase: ACADS; acyl-CoA dehydrogenase: ACADM; short-chain 2-methylacyl-CoA dehydrogenase: ACADSB.
26) Crotonoyl-CoA <=> (S)-3-Hydroxybutanoyl-CoA. (S)-3-Hydroxybutanoyl-CoA <=> Crotonoyl-CoA + H2O (R03026, EC 4.2.1.17). Catalysed by enoyl-CoA hydratase: ECHS1; enoyl-CoA hydratase / 3-hydroxyacyl-CoA dehydrogenase / 3,2-trans-enoyl-CoA isomerase: EHHADH; enoyl-CoA hydratase / long-chain 3-hydroxyacyl-CoA dehydrogenase: HADHA.
27) (S)-3-Hydroxybutanoyl-CoA <=> Acetoacetyl-CoA. (S)-3-Hydroxybutanoyl-CoA + NAD+ <=> Acetoacetyl-CoA + NADH + H+ (R01975, EC 1.1.1.35). Catalysed by 3-hydroxyacyl-CoA dehydrogenase: HADH; enoyl-CoA hydratase / 3-hydroxyacyl-CoA dehydrogenase / 3,2-trans-enoyl-CoA isomerase: EHHADH.
28) Acetoacetyl-CoA <=> Acetyl-CoA. 2 Acetyl-CoA <=> CoA + Acetoacetyl-CoA (R00238, EC 2.3.1.16, 2.3.1.9). Catalysed by acetyl-CoA C-acetyltransferase: ACAT1, ACAT2; acetyl-CoA acyltransferase 2: ACAA2; acetyl-CoA acyltransferase: HADHB; acetyl-CoA acyltransferase 1: ACAA1.

[Fatty acid elongation in mitochondria (module M00085, complete in this genome)]
1) Acyl-CoA + Acetyl-CoA => 3-Oxoacyl-CoA. Acyl-CoA + Acetyl-CoA <=> CoA + 3-Oxoacyl-CoA (R00391, EC 2.3.1.16). Catalysed by acetyl-CoA acyltransferase 2: ACAA2; acetyl-CoA acyltransferase: HADHB.
2) 3-Oxoacyl-CoA => (3S)-3-Hydroxyacyl-CoA. (3S)-3-Hydroxyacyl-CoA + NAD+ <=> 3-Oxoacyl-CoA + NADH + H+ (R01778, EC 1.1.1.211, 1.1.1.35). Catalysed by 3-hydroxyacyl-CoA dehydrogenase: HADH; enoyl-CoA hydratase / long-chain 3-hydroxyacyl-CoA dehydrogenase: HADHA.
3) (3S)-3-Hydroxyacyl-CoA => trans-2,3-Dehydroacyl-CoA. (3S)-3-Hydroxyacyl-CoA <=> trans-2,3-Dehydroacyl-CoA + H2O (R02685, EC 4.2.1.17). Catalysed by enoyl-CoA hydratase: ECHS1; enoyl-CoA hydratase / long-chain 3-hydroxyacyl-CoA dehydrogenase: HADHA.
4) trans-2,3-Dehydroacyl-CoA => Acyl-CoA. Acyl-CoA + NADP+ <=> trans-2,3-Dehydroacyl-CoA + NADPH + H+ (R07162, EC 1.3.1.38). Catalysed by mitochondrial enoyl-[acyl-carrier protein] reductase / trans-2-enoyl-CoA reductase: MECR.
5) From the substrate of step 1: Butanoyl-CoA + Acetyl-CoA <=> 3-Oxohexanoyl-CoA. Reaction R01177 (ACAT1, ACAT2, ACAA2, HADHB, ACAA1), as in step 24 of module M00087.
